PWY-8427 in an organism or community that the file does not name
Subsystem of A_muciniphila_BAA835 (cumbof/muODE), a genome-scale metabolic model of an organism or community that the file does not name. It holds 44 reactions and 1 gene.

- (R)-3-Hydroxybutanoyl-[acyl-carrier protein] → H2O + But-2-enoyl-[acyl-carrier protein] in the cytosol. (3R)-3-Hydroxybutanoyl-[acyl-carrier-protein] hydro-lyase (EC 4.2.1.59), encoded by NC_010655_1_1928.
- (R)-3-Hydroxyacyl-[acyl-carrier protein] ⇌ H2O + But-2-enoyl-[acyl-carrier protein] in the cytosol. 3-hydroxyacyl-[acyl-carrier-protein] dehydratase (n-C4:0) (EC 4.2.1.59), encoded by NC_010655_1_1928.
- D-3-Hydroxyhexanoyl-[acp] ⇌ H2O + (2E)-Hexenoyl-[acp] in the cytosol. (3R)-3-Hydroxybutanoyl-[acyl-carrier-protein] hydro-lyase (EC 4.2.1.59), encoded by NC_010655_1_1928.
- R-3-hydroxypalmitoyl-acyl-carrierprotein- ⇌ H2O + (2E)-Hexadecenoyl-[acp] in the cytosol. (3R)-3-Hydroxypalmitoyl-[acyl-carrier-protein] hydro-lyase (EC 4.2.1.59), encoded by NC_010655_1_1928.
- (R)-3-Hydroxyoctanoyl-[acyl-carrier protein] → H2O + (2E)-Octenoyl-[acp] in the cytosol. (3R)-3-Hydroxybutanoyl-[acyl-carrier-protein] hydro-lyase (EC 4.2.1.59), encoded by NC_010655_1_1928.
- HMA ⇌ H2O + (2E)-Tetradecenoyl-[acp] in the cytosol. (3R)-3-Hydroxypalmitoyl-[acyl-carrier-protein] hydro-lyase (EC 4.2.1.59), encoded by NC_010655_1_1928.
- NADP + R-3-hydroxypalmitoyl-acyl-carrierprotein- ⇌ H+ + NADPH + 3-oxohexadecanoyl-acp in the cytosol. (3R)-3-Hydroxypalmitoyl-[acyl-carrier-protein]:NADP+ oxidoreductase (EC 1.1.1.100), no gene assigned.
- NADP + D-3-Hydroxyhexanoyl-[acp] ⇌ H+ + NADPH + 3-Oxohexanoyl-[acp] in the cytosol. (3R)-3-Hydroxyhexanoyl-[acyl-carrier-protein]:NADP+ oxidoreductase (EC 1.1.1.100), no gene assigned.
- H+ + NADPH + 3-oxodecanoyl-acp → NADP + (R)-3-Hydroxydecanoyl-[acyl-carrier protein] in the cytosol. (3R)-3-Hydroxydecanoyl-[acyl-carrier-protein]:NADP+ oxidoreductase (EC 1.1.1.100), no gene assigned.
- (R)-3-Hydroxydecanoyl-[acyl-carrier protein] ⇌ H2O + (2E)-Decenoyl-[acp] in the cytosol. (3R)-3-Hydroxybutanoyl-[acyl-carrier-protein] hydro-lyase (EC 4.2.1.59), encoded by NC_010655_1_1928.
- NADP + (R)-3-Hydroxybutanoyl-[acyl-carrier protein] ⇌ H+ + NADPH + Acetoacetyl-ACP in the cytosol. (3R)-3-Hydroxybutanoyl-[acyl-carrier protein]:NADP+ oxidoreductase (EC 1.1.1.100), no gene assigned.
- NADP + D-3-Hydroxydodecanoyl-[acp] ⇌ H+ + NADPH + 3-oxododecanoyl-acp in the cytosol. (3R)-3-Hydroxydodecanoyl-[acyl-carrier-protein]:NADP+ oxidoreductase (EC 1.1.1.100), no gene assigned.
- NADP + (R)-3-Hydroxyoctanoyl-[acyl-carrier protein] ⇌ H+ + NADPH + 3-oxooctanoyl-acp in the cytosol. (3R)-3-Hydroxyoctanoyl-[acyl-carrier-protein]:NADP+ oxidoreductase (EC 1.1.1.100), no gene assigned.
- NADP + HMA ⇌ H+ + NADPH + 3-oxotetradecanoyl-acp in the cytosol. (3R)-3-Hydroxytetradecanoyl-[acyl-carrier-protein]:NADP+ oxidoreductase (EC 1.1.1.100), no gene assigned.
- H+ + NADPH + 4-methyl-3-oxo-hexanoyl-ACP ⇌ NADP + 4-methyl-3-hydroxy-hexanoyl-ACP in the cytosol. 4-methyl-3-oxo-hexanoyl-ACP:NADP+ oxidoreductase (EC 1.1.1.100), no gene assigned.
- H+ + NADPH + 6-methyl-3-oxo-octanoyl-ACP ⇌ NADP + 6-methyl-3-hydroxy-octanoyl-ACP in the cytosol. 6-methyl-3-oxo-octanoyl-ACP:NADP+ oxidoreductase (EC 1.1.1.100), no gene assigned.
- H+ + NADPH + 8-methyl-3-oxo-decanoyl-ACP ⇌ NADP + 8-methyl-3-hydroxy-decanoyl-ACP in the cytosol. 8-methyl-3-oxo-decanoyl-ACP:NADP+ oxidoreductase (EC 1.1.1.100), no gene assigned.
- H+ + NADPH + 10-methyl-3-oxo-dodecanoyl-ACP ⇌ NADP + 10-methyl-3-hydroxy-dodecanoyl-ACP in the cytosol. 10-methyl-3-oxo-dodecanoyl-ACP:NADP+ oxidoreductase (EC 1.1.1.100), no gene assigned.
- H+ + NADPH + 12-methyl-3-oxo-tetra-decanoyl-ACP ⇌ NADP + 12-methyl-3-hydroxy-tetra-decanoyl-ACP in the cytosol. 12-methyl-3-oxo-tetra-decanoyl-ACP:NADP+ oxidoreductase (EC 1.1.1.100), no gene assigned.
- H+ + NADPH + 14-methyl-3-oxo-hexa-decanoyl-ACP ⇌ NADP + 14-methyl-3-hydroxy-hexa-decanoyl-ACP in the cytosol. 14-methyl-3-oxo-hexa-decanoyl-ACP:NADP+ oxidoreductase (EC 1.1.1.100), no gene assigned.
- H+ + NADPH + 5-methyl-3-oxo-hexanoyl-ACP ⇌ NADP + 5-methyl-3-hydroxy-hexanoyl-ACP in the cytosol. 5-methyl-3-oxo-hexanoyl-ACP:NADP+ oxidoreductase (EC 1.1.1.100), no gene assigned.
- H+ + NADPH + 7-methyl-3-oxo-octanoyl-ACP ⇌ NADP + 7-methyl-3-hydroxy-octanoyl-ACP in the cytosol. 7-methyl-3-oxo-octanoyl-ACP:NADP+ oxidoreductase (EC 1.1.1.100), no gene assigned.
- H+ + NADPH + 9-methyl-3-oxo-decanoyl-ACP ⇌ NADP + 9-methyl-3-hydroxy-decanoyl-ACP in the cytosol. 9-methyl-3-oxo-decanoyl-ACP:NADP+ oxidoreductase (EC 1.1.1.100), no gene assigned.
- H+ + NADPH + 11-methyl-3-oxo-dodecanoyl-ACP ⇌ NADP + 11-methyl-3-hydroxy-dodecanoyl-ACP in the cytosol. 11-methyl-3-oxo-dodecanoyl-ACP:NADP+ oxidoreductase (EC 1.1.1.100), no gene assigned.
- H+ + NADPH + 13-methyl-3-oxo-tetra-decanoyl-ACP ⇌ NADP + 13-methyl-3-hydroxy-tetra-decanoyl-ACP in the cytosol. 13-methyl-3-oxo-tetra-decanoyl-ACP:NADP+ oxidoreductase (EC 1.1.1.100), no gene assigned.
- H+ + NADPH + 15-methyl-3-oxo-hexa-decanoyl-ACP ⇌ NADP + 15-methyl-3-hydroxy-hexa-decanoyl-ACP in the cytosol. 15-methyl-3-oxo-hexa-decanoyl-ACP:NADP+ oxidoreductase (EC 1.1.1.100), no gene assigned.
- H+ + NADPH + 4-methyl-3-oxo-pentanoyl-ACP ⇌ NADP + 4-methyl-3-hydroxy-pentanoyl-ACP in the cytosol. 4-methyl-3-oxo-pentanoyl-ACP:NADP+ oxidoreductase (EC 1.1.1.100), no gene assigned.
- H+ + NADPH + 6-methyl-3-oxo-heptanoyl-ACP ⇌ NADP + 6-methyl-3-hydroxy-heptanoyl-ACP in the cytosol. 6-methyl-3-oxo-heptanoyl-ACP:NADP+ oxidoreductase (EC 1.1.1.100), no gene assigned.
- H+ + NADPH + 8-methyl-3-oxo-nonanoyl-ACP ⇌ NADP + 8-methyl-3-hydroxy-nonanoyl-ACP in the cytosol. 8-methyl-3-oxo-nonanoyl-ACP:NADP+ oxidoreductase (EC 1.1.1.100), no gene assigned.
- H+ + NADPH + 10-methyl-3-oxo-undecanoyl-ACP ⇌ NADP + 10-methyl-3-hydroxy-undecanoyl-ACP in the cytosol. 10-methyl-3-oxo-undecanoyl-ACP:NADP+ oxidoreductase (EC 1.1.1.100), no gene assigned.
- H+ + NADPH + 12-methyl-3-oxo-tridecanoyl-ACP ⇌ NADP + 12-methyl-3-hydroxy-tridecanoyl-ACP in the cytosol. 12-methyl-3-oxo-tridecanoyl-ACP:NADP+ oxidoreductase (EC 1.1.1.100), no gene assigned.
- H+ + NADPH + 14-methyl-3-oxo-pentadecanoyl-ACP ⇌ NADP + 14-methyl-3-hydroxy-pentadecanoyl-ACP in the cytosol. 14-methyl-3-oxo-pentadecanoyl-ACP:NADP+ oxidoreductase (EC 1.1.1.100), no gene assigned.
- H+ + NADPH + 3-Oxooctodecanoyl-ACP ⇌ NADP + 3-Hydroxyoctodecanoyl-ACP in the cytosol. 3-Hydroxyoctodecanoyl-ACP:NADP+ oxidoreductase (EC 1.1.1.100), no gene assigned.
- R-3-hydroxypalmitoyl-acyl-carrierprotein- ⇌ H2O + 2-Hexadecenoyl-[acyl-carrier protein] in the cytosol. (3R)-3-Hydroxypalmitoyl-[acyl-carrier protein] hydro-lyase (EC 4.2.1.59), encoded by NC_010655_1_1928.
- H+ + NADPH + 3-oxo-cis-dodec-5-enoyl-[acyl-carrier protein] ⇌ NADP + (R)-3-hydroxy-cis-dodec-5-enoyl-[acyl-carrier protein] in the cytosol. 3-oxoacyl-[acyl-carrier-protein] reductase (n-C12:1) (EC 1.1.1.100), no gene assigned.
- (R)-3-hydroxy-cis-dodec-5-enoyl-[acyl-carrier protein] → H2O + trans-3-cis-5-dodecenoyl-[acyl-carrier protein] in the cytosol. 3-hydroxyacyl-[acyl-carrier-protein] dehydratase (n-C12:1) (EC 4.2.1.59), encoded by NC_010655_1_1928.
- H+ + NADPH + 3-oxo-cis-myristol-7-eoyl-[acyl-carrier protein] ⇌ NADP + (R)-3-hydroxy-cis-myristol-7-eoyl-[acyl-carrier protein] in the cytosol. 3-oxoacyl-[acyl-carrier-protein] reductase (n-C14:1) (EC 1.1.1.100), no gene assigned.
- (R)-3-hydroxy-cis-myristol-7-eoyl-[acyl-carrier protein] → H2O + trans-3-cis-7-myristoleoyl-[acyl-carrier protein] in the cytosol. 3-hydroxyacyl-[acyl-carrier-protein] dehydratase (n-C14:1) (EC 4.2.1.59), encoded by NC_010655_1_1928.
- H+ + NADPH + 3-oxo-cis-palm-9-eoyl-[acyl-carrier protein] ⇌ NADP + (R)-3-hydroxy-cis-palm-9-eoyl-[acyl-carrier protein] in the cytosol. 3-oxoacyl-[acyl-carrier-protein] reductase (n-C16:1) (EC 1.1.1.100), no gene assigned.
- (R)-3-hydroxy-cis-palm-9-eoyl-[acyl-carrier protein] → H2O + trans-3-cis-9-palmitoleoyl-[acyl-carrier protein] in the cytosol. 3-hydroxyacyl-[acyl-carrier-protein] dehydratase (n-C16:1) (EC 4.2.1.59), encoded by NC_010655_1_1928.
- H+ + NADPH + 3-Oxooctadecanoyl-[acyl-carrier protein] ⇌ NADP + R-3-Hydroxyoctadecanoyl-acyl-carrierprotein- in the cytosol. 3-oxoacyl-[acyl-carrier-protein] reductase (n-C18:0) (EC 1.1.1.100), no gene assigned.
- R-3-Hydroxyoctadecanoyl-acyl-carrierprotein- → H2O + trans-octadec-2-enoyl-[acyl-carrier protein] in the cytosol. 3-hydroxyacyl-[acyl-carrier-protein] dehydratase (n-C18:0) (EC 4.2.1.59), encoded by NC_010655_1_1928.
- H+ + NADPH + 3-oxo-cis-vacc-11-enoyl-[acyl-carrier protein] ⇌ NADP + (R)-3-hydroxy-cis-vacc-11-enoyl-[acyl-carrier protein] in the cytosol. 3-oxoacyl-[acyl-carrier-protein] reductase (n-C18:1) (EC 1.1.1.100), no gene assigned.
- (R)-3-hydroxy-cis-vacc-11-enoyl-[acyl-carrier protein] → H2O + trans-3-cis-11-vacceoyl-[acyl-carrier protein] in the cytosol. 3-hydroxyacyl-[acyl-carrier-protein] dehydratase (n-C18:1) (EC 4.2.1.59), encoded by NC_010655_1_1928.